Gut microbiome atlas model msp_0082c: Exchange and demand reactions
Organism: Providencia rettgeri 2 (metagenomic species pangenome msp_0082c)
146 reactions.

Boundary reactions, boundary, both ways: Cl-; Cu2+; Mg; Ca2+; H2O; H2; Fe2+; fe3; L-Alanine; L-Arginine; L-Asparagine; L-Aspartate; L-Cysteine; L-Glutamate; L-Glutamine; L-Histidine; L-Isoleucine; L-Leucine; L-Lysine; L-Methionine; L-Phenylalanine; L-Threonine; L-Tryptophan; L-Tyrosine; L-Valine; Glycine; L-Proline; Mn2+; Co2+; Folate; H+; Zn2+; L-Serine.

Boundary reactions, boundary, closed by default: Sulfate; Nitrite; O2; H2S; Allantoin; Amylotriose; BIOT; Cytidine; Cytosine; D-Alanine; Deoxyguanosine; Deoxyinosine; Deoxyuridine; D-Serine; Glycerol; GSH; Guanine; Homocysteine; L-Inositol; Ornithine; PPi; XAN; (R)-3-Hydroxybutanoate; 5'-Deoxyadenosine; BET; Calomide; Carnosine; Cbl; Citrate; Cys-Gly; Dulcose; Glycolaldehyde; Maltohexaose; Methanol; N-Acetyl-D-glucosamine; PM; Putrescine; Sorbitol; Spermidine; Taurine; Thiamin; TRHL; Oxidized glutathione; Adenine; Nicotinamide; D-Glutamate; N-Acetyl-D-mannosamine; Siroheme; Menaquinone 7; 2-Demethylmenaquinone 8; Menaquinone 8; Ubiquinone-8; ABEE; Neu5Ac; Nicotinamide ribonucleotide; 1,2-Diacyl-sn-glycerol dioctadecanoyl; Cholesterol; D-Mannitol; L-Fucose; Arabinan; Amylose; Melitose; H2O2; Sulfite.

Boundary reactions, boundary, leaves the system: NH3; Biomass; Butyrate; D-Lactate; Ethanol; Formate; L-Lactate; Propionate; CO2; Acetate; Succinate; (S,S)-2,3-Butanediol; BDOH; Acetaldehyde; Choline; Acetoacetate; Formaldehyde; Fumarate; indol; Isovaleric acid.

Boundary reactions, boundary, enters the system: Phosphate; D-Glucose; Adenosine; AMP; Deoxyadenosine; Deoxycytidine; D-Ribose; Heme; HYXN; Inosine; LACT; L-Arabinose; Maltose; Niacin; Pyridoxal; Riboflavin; Sucrose; Thymidine; Thyminose; Uracil; Uridine; Nitrate; PAN; D-Fructose; D-Mannose; beta D-Galactose; Starch; Melibiose; N2.